# Microbial metabolism in diverse environments - Enterobacter dykesii (part 2 of 2)
KEGG pathway edy01120
Organism: Enterobacter dykesii (Prokaryotes > Bacteria > Enterobacteria > Enterobacter)
Projected from a reference pathway through KEGG orthologs, so not all of it need apply to this organism.

Further reactions:
- 2-Oxoglutarate <=> Succinyl-CoA. 2-Oxoglutarate + CoA + NAD+ <=> Succinyl-CoA + CO2 + NADH + H+ (R08549, EC 1.2.1.105). Catalysed by 2-oxoglutarate dehydrogenase E1 component: sucA (F0320_05900); dihydrolipoyl dehydrogenase: lpdA; 2-oxoglutarate dehydrogenase E2 component (dihydrolipoamide succinyltransferase): odhB (F0320_05905).
- 4-Aminobutanoate <=> Succinate semialdehyde. 4-Aminobutanoate + 2-Oxoglutarate <=> Succinate semialdehyde + L-Glutamate (R01648, EC 2.6.1.19). Catalysed by 4-aminobutyrate aminotransferase: F0320_01245.
- L-Glutamate <=> L-Glutamyl-tRNA(Glu). tRNA(Glu) + L-Glutamate + ATP <=> L-Glutamyl-tRNA(Glu) + Diphosphate + AMP (R05578, EC 6.1.1.17). Catalysed by glutamyl-tRNA synthetase: gltX (F0320_15520).
- L-Glutamyl-tRNA(Glu) <=> (S)-4-Amino-5-oxopentanoate. L-Glutamyl-tRNA(Glu) + NADPH + H+ <=> (S)-4-Amino-5-oxopentanoate + tRNA(Glu) + NADP+ (R04109, EC 1.2.1.70). Catalysed by glutamyl-tRNA reductase: hemA (F0320_12445).
- (S)-4-Amino-5-oxopentanoate <=> 5-Aminolevulinate. 5-Aminolevulinate <=> (S)-4-Amino-5-oxopentanoate (R02272, EC 5.4.3.8). Catalysed by glutamate-1-semialdehyde 2,1-aminomutase: hemL (F0320_03585).
- 5-Aminolevulinate <=> Porphobilinogen. 2 5-Aminolevulinate <=> Porphobilinogen + 2 H2O (R00036, EC 4.2.1.24). Catalysed by porphobilinogen synthase: hemB (F0320_04245).
- Porphobilinogen <=> Hydroxymethylbilane. 4 Porphobilinogen + H2O <=> Hydroxymethylbilane + 4 Ammonia (R00084, EC 2.5.1.61). Catalysed by hydroxymethylbilane synthase: hemC (F0320_20795).
- Hydroxymethylbilane <=> Uroporphyrinogen III. Hydroxymethylbilane <=> Uroporphyrinogen III + H2O (R03165, EC 4.2.1.75). Catalysed by uroporphyrinogen-III synthase: hemD (F0320_20800).
- Uroporphyrinogen III <=> Precorrin 2. 2 S-Adenosyl-L-methionine + Uroporphyrinogen III <=> 2 S-Adenosyl-L-homocysteine + Precorrin 2 (R03194, EC 2.1.1.107). Catalysed by uroporphyrin-III C-methyltransferase / precorrin-2 dehydrogenase / sirohydrochlorin ferrochelatase: cysG (F0320_17215), cysG (F0320_19930); uroporphyrin-III C-methyltransferase: hemX (F0320_20805).
- Precorrin 2 <=> Sirohydrochlorin. Precorrin 2 + NAD+ <=> Sirohydrochlorin + NADH + H+ (R03947, EC 1.3.1.76). Catalysed by uroporphyrin-III C-methyltransferase / precorrin-2 dehydrogenase / sirohydrochlorin ferrochelatase: cysG.
- Isocitrate <=> Glyoxylate. Isocitrate <=> Succinate + Glyoxylate (R00479, EC 4.1.3.1). Catalysed by isocitrate/methylisocitrate lyase: aceA.
- 3-Phospho-D-glycerate <=> 3-Phosphonooxypyruvate. 3-Phospho-D-glycerate + NAD+ <=> 3-Phosphonooxypyruvate + NADH + H+ (R01513, EC 1.1.1.95). Catalysed by D-3-phosphoglycerate dehydrogenase / 2-oxoglutarate reductase: serA (F0320_17780), F0320_20370.
- Glycerone phosphate <=> Methylglyoxal. Glycerone phosphate <=> Methylglyoxal + Orthophosphate (R01016, EC 4.2.3.3). Catalysed by methylglyoxal synthase: mgsA (F0320_07220).
- D-Ribose 5-phosphate <=> 5-Phospho-alpha-D-ribose 1-diphosphate. ATP + D-Ribose 5-phosphate <=> AMP + 5-Phospho-alpha-D-ribose 1-diphosphate (R01049, EC 2.7.6.1). Catalysed by ribose-phosphate pyrophosphokinase: prs (F0320_12460).
- L-Lysine <=> N6-Hydroxy-L-lysine. L-Lysine + Oxygen + NADPH + H+ <=> N6-Hydroxy-L-lysine + NADP+ + H2O (R00448, EC 1.14.13.59). Catalysed by lysine N6-hydroxylase: F0320_13790.
- N6-Hydroxy-L-lysine <=> N6-Acetyl-N6-hydroxy-L-lysine. Acetyl-CoA + N6-Hydroxy-L-lysine <=> CoA + N6-Acetyl-N6-hydroxy-L-lysine (R03168, EC 2.3.1.102). Catalysed by acetyl CoA:N6-hydroxylysine acetyl transferase: F0320_13780.
- N6-Acetyl-N6-hydroxy-L-lysine <=> N2-Citryl-N6-acetyl-N6-hydroxy-L-lysine. Citrate + N6-Acetyl-N6-hydroxy-L-lysine + ATP <=> N2-Citryl-N6-acetyl-N6-hydroxy-L-lysine + AMP + Diphosphate (R10090, EC 6.3.2.38). Catalysed by N2-citryl-N6-acetyl-N6-hydroxylysine synthase: F0320_13775.
- N2-Citryl-N6-acetyl-N6-hydroxy-L-lysine <=> Aerobactin. N2-Citryl-N6-acetyl-N6-hydroxy-L-lysine + N6-Acetyl-N6-hydroxy-L-lysine + ATP <=> Aerobactin + AMP + Diphosphate (R10091, EC 6.3.2.39). Catalysed by aerobactin synthase: iucC (F0320_13785).
- L-Serine <=> O-Acetyl-L-serine. L-Serine + Acetyl-CoA <=> O-Acetyl-L-serine + CoA (R00586, EC 2.3.1.30). Catalysed by serine O-acetyltransferase: cysE (F0320_00590).
- Hydrogen sulfide + O-Acetyl-L-serine <=> Acetate + L-Cysteine. O-Acetyl-L-serine + Hydrogen sulfide <=> L-Cysteine + Acetate (R00897, EC 2.5.1.47). Catalysed by cysteine synthase: cysK (F0320_15580).
- L-Serine <=> 5,10-Methylenetetrahydromethanopterin. L-Serine + 5,6,7,8-Tetrahydromethanopterin <=> 5,10-Methylenetetrahydromethanopterin + Glycine + H2O (R09099, EC 2.1.2.1). Catalysed by glycine hydroxymethyltransferase: glyA.
- 2-Phospho-D-glycerate <=> 3-Phospho-D-glycerate (R01518, EC 5.4.2.11, 5.4.2.12). Catalysed by 2,3-bisphosphoglycerate-dependent phosphoglycerate mutase: gpmA (F0320_06025); 2,3-bisphosphoglycerate-independent phosphoglycerate mutase: gpmM (F0320_00565); 2,3-bisphosphoglycerate-dependent phosphoglycerate mutase: gpmB (F0320_02930).
- alpha-D-Glucose 6-phosphate <=> beta-D-Fructose 6-phosphate (R02740, EC 5.3.1.9). Catalysed by glucose-6-phosphate isomerase: pgi.
- 4-Hydroxybenzoate <=> Phenol. 4-Hydroxybenzoate <=> Phenol + CO2 (R01238, EC 4.1.1.61). Catalysed by vanillate/4-hydroxybenzoate decarboxylase subunit C: F0320_17125; flavin prenyltransferase: F0320_15185, F0320_17130; vanillate/4-hydroxybenzoate decarboxylase subunit D: F0320_17120.
- Formate <=> CO2. Formate + NAD+ <=> H+ + CO2 + NADH (R00519, EC 1.17.1.9). Catalysed by formate dehydrogenase major subunit: fdnG (F0320_21370); formate dehydrogenase iron-sulfur subunit: fdxH (F0320_21375); formate dehydrogenase subunit gamma: fdoI (F0320_21380).
- S-(Hydroxymethyl)glutathione <=> S-Formylglutathione. S-(Hydroxymethyl)glutathione + NAD+ <=> S-Formylglutathione + NADH + H+ (R06983, EC 1.1.1.284). Catalysed by S-(hydroxymethyl)glutathione dehydrogenase / alcohol dehydrogenase: F0320_10420.
- S-Formylglutathione <=> Formate. S-Formylglutathione + H2O <=> Formate + Glutathione (R00527, EC 3.1.2.12). Catalysed by S-formylglutathione hydrolase: fghA (F0320_14635).
- D-Gluconic acid <=> 6-Phospho-D-gluconate. ATP + D-Gluconic acid <=> ADP + 6-Phospho-D-gluconate (R01737, EC 2.7.1.12). Catalysed by gluconokinase: gntK (F0320_01340).
- D-Gluconic acid <=> 2-Keto-D-gluconic acid. D-Gluconic acid + NADP+ <=> 2-Keto-D-gluconic acid + NADPH + H+ (R01739, EC 1.1.1.215). Catalysed by glyoxylate/hydroxypyruvate/2-ketogluconate reductase: ghrB.
- 2-Dehydro-3-deoxy-D-gluconate <=> (4S)-4,6-Dihydroxy-2,5-dioxohexanoate. 2-Dehydro-3-deoxy-D-gluconate + NAD+ <=> (4S)-4,6-Dihydroxy-2,5-dioxohexanoate + NADH + H+ (R01542, EC 1.1.1.127). Catalysed by 2-dehydro-3-deoxy-D-gluconate 5-dehydrogenase: kduD (F0320_17565).
- L-Aspartate 4-semialdehyde <=> (2S,4S)-4-Hydroxy-2,3,4,5-tetrahydrodipicolinate. L-Aspartate 4-semialdehyde + Pyruvate <=> (2S,4S)-4-Hydroxy-2,3,4,5-tetrahydrodipicolinate + H2O (R10147, EC 4.3.3.7). Catalysed by 4-hydroxy-tetrahydrodipicolinate synthase: dapA (F0320_15745), F0320_18635.
- L-2,4-Diaminobutanoate <=> 1,3-Diaminopropane. L-2,4-Diaminobutanoate <=> 1,3-Diaminopropane + CO2 (R07650, EC 4.1.1.86). Catalysed by L-2,4-diaminobutyrate decarboxylase: F0320_14435.
- 2-Oxohept-3-enedioate <=> 2,4-Dihydroxyhept-2-enedioate. 2-Oxohept-3-enedioate + H2O <=> 2,4-Dihydroxyhept-2-enedioate (R04132, EC 4.2.1.-). Catalysed by 2-oxo-hept-3-ene-1,7-dioate hydratase: hpaH (F0320_02665).
- 3-Hydroxypimeloyl-CoA <=> 3-Oxopimeloyl-CoA. 3-Hydroxypimeloyl-CoA + NAD+ <=> 3-Oxopimeloyl-CoA + NADH + H+ (R05305, EC 1.1.1.35). Catalysed by 3-hydroxyacyl-CoA dehydrogenase / enoyl-CoA hydratase / 3-hydroxybutyryl-CoA epimerase: fadJ; 3-hydroxyacyl-CoA dehydrogenase / enoyl-CoA hydratase / 3-hydroxybutyryl-CoA epimerase / enoyl-CoA isomerase: fadB.
- 3-Oxopimeloyl-CoA <=> Glutaryl-CoA. 3-Oxopimeloyl-CoA + CoA <=> Glutaryl-CoA + Acetyl-CoA (R05586, EC 2.3.1.16). Catalysed by acetyl-CoA acyltransferase: fadI, fadA.
- 5-Hydroxyisourate <=> 5-Hydroxy-2-oxo-4-ureido-2,5-dihydro-1H-imidazole-5-carboxylate. 5-Hydroxyisourate + H2O <=> 5-Hydroxy-2-oxo-4-ureido-2,5-dihydro-1H-imidazole-5-carboxylate (R06601, EC 3.5.2.17). Catalysed by 5-hydroxyisourate hydrolase: uraH (F0320_00265), uraH (F0320_07395).
- 5-Hydroxy-2-oxo-4-ureido-2,5-dihydro-1H-imidazole-5-carboxylate <=> (S)-Allantoin. 5-Hydroxy-2-oxo-4-ureido-2,5-dihydro-1H-imidazole-5-carboxylate <=> (S)-Allantoin + CO2 (R06604, EC 4.1.1.97). Catalysed by 2-oxo-4-hydroxy-4-carboxy-5-ureidoimidazoline decarboxylase: uraD (F0320_07390).
- (S)-Allantoin <=> Allantoate. (S)-Allantoin + H2O <=> Allantoate (R02425, EC 3.5.2.5). Catalysed by allantoinase: puuE (F0320_07420).
- Urea <=> HCO3- + Ammonia. Urea + 2 H2O <=> HCO3- + 2 Ammonia (R13420, EC 3.5.1.5). Catalysed by urease subunit alpha: ureC (F0320_18390); urease subunit beta: F0320_18385; urease subunit gamma: F0320_18380.
- Ammonia <=> L-Glutamine. ATP + L-Glutamate + Ammonia <=> ADP + Orthophosphate + L-Glutamine (R00253, EC 6.3.1.2). Catalysed by glutamine synthetase: glnA (F0320_21450).
- Allantoate <=> (S)-Ureidoglycine. Allantoate + H2O <=> (S)-Ureidoglycine + Ammonia + CO2 (R02423, EC 3.5.3.9). Catalysed by allantoate deiminase: hpxK (F0320_07475).
- Urate <=> 5-Hydroxyisourate. Urate + NADH + H+ + Oxygen <=> 5-Hydroxyisourate + NAD+ + H2O (R09514, EC 1.14.13.113). Catalysed by FAD-dependent urate hydroxylase: hpxO (F0320_07385).
- Dimethyl sulfide <=> Dimethyl sulfoxide. Dimethyl sulfide + Menaquinone + H2O <=> Dimethyl sulfoxide + Menaquinol (R09501, EC 1.8.5.3). Catalysed by anaerobic dimethyl sulfoxide reductase subunit A: dmsA (F0320_06930); anaerobic dimethyl sulfoxide reductase subunit B: dmsB (F0320_06935); anaerobic dimethyl sulfoxide reductase subunit C: F0320_06940.
- 3'-Phosphoadenylyl sulfate <=> Adenylyl sulfate. 3'-Phosphoadenylyl sulfate + H2O <=> Adenylyl sulfate + Orthophosphate (R00508, EC 3.1.3.7). Catalysed by 3'(2'), 5'-bisphosphate nucleotidase: cysQ (F0320_02110).
- O-Succinyl-L-homoserine + Hydrogen sulfide <=> L-Homocysteine + Succinate (R01288, EC 2.5.1.48). Catalysed by cystathionine gamma-synthase: metB (F0320_21145).
- Thiosulfate <=> Sulfite. Thiosulfate + Cyanide ion <=> Sulfite + Thiocyanate (R01931, EC 2.8.1.1). Catalysed by thiosulfate/3-mercaptopyruvate sulfurtransferase: sseA (F0320_16025); thiosulfate sulfurtransferase: glpE (F0320_20120).
- Carbamoyl phosphate <=> Ammonia + CO2. ATP + Ammonia + HCO3- <=> ADP + Carbamoyl phosphate + H2O (R00150, EC 2.7.2.2). Catalysed by carbamate kinase: arcC (F0320_02365), F0320_16705.
- D-Glucose 1-phosphate <=> UDP-glucose. UTP + D-Glucose 1-phosphate <=> Diphosphate + UDP-glucose (R00289, EC 2.7.7.9). Catalysed by UTP--glucose-1-phosphate uridylyltransferase: galU (F0320_12275), galF (F0320_14120).
- UDP-glucose <=> UDP-glucuronate. UDP-glucose + H2O + 2 NAD+ <=> UDP-glucuronate + 2 NADH + 2 H+ (R00286, EC 1.1.1.22). Catalysed by UDPglucose 6-dehydrogenase: ugd (F0320_14045).
- O-Phospho-L-serine <=> L-Serine. O-Phospho-L-serine + H2O <=> L-Serine + Orthophosphate (R00582, EC 3.1.3.3). Catalysed by phosphoserine phosphatase: serB (F0320_02885).
- (R)-Lactate <=> Pyruvate. (R)-Lactate + NAD+ <=> Pyruvate + NADH + H+ (R00704, EC 1.1.1.28). Catalysed by D-lactate dehydrogenase (quinone): dld (F0320_14515); D-lactate dehydrogenase: F0320_09985.
- Ethanol <=> Acetaldehyde. Ethanol + NADP+ <=> Acetaldehyde + NADPH + H+ (R00746, EC 1.1.1.2). Catalysed by alcohol/geraniol dehydrogenase (NADP+): F0320_19250.
- Ethanol <=> Acetaldehyde. Ethanol + NAD+ <=> Acetaldehyde + NADH + H+ (R00754, EC 1.1.1.1). Catalysed by S-(hydroxymethyl)glutathione dehydrogenase / alcohol dehydrogenase: F0320_10420; acetaldehyde dehydrogenase / alcohol dehydrogenase: adhE; alcohol dehydrogenase, propanol-preferring: adhP (F0320_11135); alcohol dehydrogenase: fucO (F0320_21320).
- D-Fructose 1-phosphate <=> Glycerone phosphate. D-Fructose 1-phosphate <=> Glycerone phosphate + D-Glyceraldehyde (R02568, EC 4.1.2.13). Catalysed by fructose-bisphosphate aldolase, class II: F0320_01555, fbaA; fructose-bisphosphate aldolase, class I: fbaB.
- D-Glucose 1-phosphate <=> alpha-D-Glucose. D-Glucose 1-phosphate + H2O <=> alpha-D-Glucose + Orthophosphate (R00947, EC 3.1.3.10). Catalysed by glucose-1-phosphatase: agp (F0320_07500); glucose-1-phosphatase: yihX (F0320_21420).
- alpha-D-Glucose <=> beta-D-Glucose (R01602, EC 5.1.3.3). Catalysed by aldose 1-epimerase: galM (F0320_06030).
- beta-D-Glucose <=> beta-D-Glucose 6-phosphate. ATP + beta-D-Glucose <=> ADP + beta-D-Glucose 6-phosphate (R01600, EC 2.7.1.2). Catalysed by glucokinase: glk (F0320_15460).
- alpha-D-Glucose <=> alpha-D-Glucose 6-phosphate. ATP + alpha-D-Glucose <=> ADP + alpha-D-Glucose 6-phosphate (R01786, EC 2.7.1.2). Catalysed by glucokinase: glk.
- D-Glucose 1-phosphate <=> alpha-D-Glucose 6-phosphate (R00959, EC 5.4.2.2). Catalysed by phosphoglucomutase: pgm (F0320_05790).
- Butanal <=> Butanoyl-CoA. Butanal + CoA + NAD+ <=> Butanoyl-CoA + NADH + H+ (R01172, EC 1.2.1.10). Catalysed by acetaldehyde dehydrogenase / alcohol dehydrogenase: adhE.
- myo-Inositol <=> 2,4,6/3,5-Pentahydroxycyclohexanone. myo-Inositol + NAD+ <=> 2,4,6/3,5-Pentahydroxycyclohexanone + NADH + H+ (R01183, EC 1.1.1.18). Catalysed by myo-inositol 2-dehydrogenase / D-chiro-inositol 1-dehydrogenase: iolG (F0320_15900).
- 2,4,6/3,5-Pentahydroxycyclohexanone <=> 3D-3,5/4-Trihydroxycyclohexane-1,2-dione. 2,4,6/3,5-Pentahydroxycyclohexanone <=> 3D-3,5/4-Trihydroxycyclohexane-1,2-dione + H2O (R02782, EC 4.2.1.44). Catalysed by inosose dehydratase: iolE (F0320_15870).
- 3D-3,5/4-Trihydroxycyclohexane-1,2-dione <=> 5-Deoxy-D-glucuronate. 3D-3,5/4-Trihydroxycyclohexane-1,2-dione + H2O <=> 5-Deoxy-D-glucuronate (R08603, EC 3.7.1.22). Catalysed by 3D-(3,5/4)-trihydroxycyclohexane-1,2-dione acylhydrolase (decyclizing): iolD (F0320_15905).
- 5-Deoxy-D-glucuronate <=> 2-Deoxy-5-keto-D-gluconic acid (R08503, EC 5.3.1.30). Catalysed by 5-deoxy-glucuronate isomerase: iolB (F0320_15865).
- 2-Deoxy-5-keto-D-gluconic acid <=> 2-Deoxy-5-keto-D-gluconic acid 6-phosphate. 2-Deoxy-5-keto-D-gluconic acid + ATP <=> 2-Deoxy-5-keto-D-gluconic acid 6-phosphate + ADP (R05661, EC 2.7.1.92). Catalysed by 5-dehydro-2-deoxygluconokinase: iolC (F0320_15875).
- Benzoyl phosphate <=> Benzoate. Benzoyl phosphate + H2O <=> Benzoate + Orthophosphate (R01421, EC 3.6.1.7). Catalysed by acylphosphatase: yccX (F0320_07255).
- D-Glucuronate <=> D-Fructuronate (R01482, EC 5.3.1.12). Catalysed by glucuronate isomerase: uxaC.
- Pyridoxine <=> Pyridoxal. Pyridoxine + NADP+ <=> Pyridoxal + NADPH + H+ (R01708, EC 1.1.1.65). Catalysed by pyridoxine 4-dehydrogenase: F0320_09615.
- Pyridoxamine <=> Pyridoxal. Pyridoxamine + H2O + Oxygen <=> Pyridoxal + Ammonia + Hydrogen peroxide (R01710, EC 1.4.3.5). Catalysed by pyridoxamine 5'-phosphate oxidase: pdxH (F0320_09120).
- Pyridoxine <=> Pyridoxal. Pyridoxine + Oxygen <=> Pyridoxal + Hydrogen peroxide (R01711, EC 1.4.3.5). Catalysed by pyridoxamine 5'-phosphate oxidase: pdxH.
- L-Homoserine <=> O-Phospho-L-homoserine. ATP + L-Homoserine <=> ADP + O-Phospho-L-homoserine (R01771, EC 2.7.1.39). Catalysed by homoserine kinase: thrB (F0320_02970).
- O-Phospho-L-homoserine <=> L-Threonine. O-Phospho-L-homoserine + H2O <=> L-Threonine + Orthophosphate (R01466, EC 4.2.3.1). Catalysed by threonine synthase: thrC (F0320_02975).
- L-Threonine <=> Glycine. L-Threonine <=> Glycine + Acetaldehyde (R00751, EC 4.1.2.48). Catalysed by threonine aldolase: ltaE (F0320_06805).
- L-Homoserine <=> L-Aspartate 4-semialdehyde. L-Homoserine + NAD+ <=> L-Aspartate 4-semialdehyde + NADH + H+ (R01773, EC 1.1.1.3). Catalysed by bifunctional aspartokinase / homoserine dehydrogenase 1: thrA; bifunctional aspartokinase / homoserine dehydrogenase 2: F0320_21140.
- L-Homoserine <=> L-Aspartate 4-semialdehyde. L-Homoserine + NADP+ <=> L-Aspartate 4-semialdehyde + NADPH + H+ (R01775, EC 1.1.1.3). Catalysed by bifunctional aspartokinase / homoserine dehydrogenase 1: thrA; bifunctional aspartokinase / homoserine dehydrogenase 2: F0320_21140.
- L-Homoserine <=> O-Succinyl-L-homoserine. Succinyl-CoA + L-Homoserine <=> CoA + O-Succinyl-L-homoserine (R01777, EC 2.3.1.46). Catalysed by homoserine O-succinyltransferase/O-acetyltransferase: metA (F0320_01065).
- Pectin <=> Pectate. Pectin + n H2O <=> n Methanol + Pectate (R02362, EC 3.1.1.11). Catalysed by pectinesterase: F0320_06120.
- L-Rhamnose <=> L-Rhamnulose (R02437, EC 5.3.1.14). Catalysed by L-rhamnose isomerase: rhaA (F0320_21310).
- L-Rhamnulose <=> L-Rhamnulose 1-phosphate. ATP + L-Rhamnulose <=> ADP + L-Rhamnulose 1-phosphate (R03014, EC 2.7.1.5). Catalysed by rhamnulokinase: rhaB (F0320_21305).
- L-Rhamnulose 1-phosphate <=> (S)-Lactaldehyde + Glycerone phosphate. L-Rhamnulose 1-phosphate <=> Glycerone phosphate + (S)-Lactaldehyde (R02263, EC 4.1.2.19). Catalysed by rhamnulose-1-phosphate aldolase: rhaD (F0320_21315).
- D-Mannonate <=> D-Fructuronate. D-Mannonate + NAD+ <=> D-Fructuronate + NADH + H+ (R02454, EC 1.1.1.57). Catalysed by fructuronate reductase: F0320_09940.
- 4-Hydroxyphenylacetate <=> 3,4-Dihydroxyphenylacetate. 4-Hydroxyphenylacetate + Oxygen + NADH + H+ <=> 3,4-Dihydroxyphenylacetate + NAD+ + H2O (R02698, EC 1.14.14.9). Catalysed by 4-hydroxyphenylacetate 3-monooxygenase: hpaB (F0320_02645); flavin reductase (NADH): F0320_02640.
- N-Succinyl-LL-2,6-diaminoheptanedioate <=> LL-2,6-Diaminoheptanedioate. N-Succinyl-LL-2,6-diaminoheptanedioate + H2O <=> Succinate + LL-2,6-Diaminoheptanedioate (R02734, EC 3.5.1.18). Catalysed by succinyl-diaminopimelate desuccinylase: dapE (F0320_15710).
- LL-2,6-Diaminoheptanedioate <=> meso-2,6-Diaminoheptanedioate (R02735, EC 5.1.1.7). Catalysed by diaminopimelate epimerase: dapF (F0320_20775).
- meso-2,6-Diaminoheptanedioate <=> L-Lysine. meso-2,6-Diaminoheptanedioate <=> L-Lysine + CO2 (R00451, EC 4.1.1.20). Catalysed by diaminopimelate decarboxylase: lysA (F0320_17545).
- Oxamate + Carbamoyl phosphate <=> Oxalureate. Carbamoyl phosphate + Oxamate <=> Orthophosphate + Oxalureate (R02937, EC 2.1.3.5). Catalysed by oxamate carbamoyltransferase: F0320_07430.
- D-Fructose <=> D-Fructose 1-phosphate. Protein N(pi)-phospho-L-histidine + D-Fructose <=> Protein histidine + D-Fructose 1-phosphate (R03232, EC 2.7.1.202). Catalysed by fructose PTS system EIIBC or EIIC component: fruA (F0320_14665).
- Geraniol <=> Geranial. Geraniol + NADP+ <=> Geranial + NADPH + H+ (R03581, EC 1.1.1.183). Catalysed by alcohol/geraniol dehydrogenase (NADP+): F0320_19250.
- 7-Methyl-3-oxo-6-octenoyl-CoA <=> 5-Methylhex-4-enoyl-CoA + Acetyl-CoA. 7-Methyl-3-oxo-6-octenoyl-CoA + CoA <=> 5-Methylhex-4-enoyl-CoA + Acetyl-CoA (R08091, EC 2.3.1.16). Catalysed by acetyl-CoA acyltransferase: fadI, fadA.
- (2E)-5-Methylhexa-2,4-dienoyl-CoA <=> 3-Hydroxy-5-methylhex-4-enoyl-CoA. (2E)-5-Methylhexa-2,4-dienoyl-CoA + H2O <=> 3-Hydroxy-5-methylhex-4-enoyl-CoA (R08093, EC 4.2.1.17). Catalysed by enoyl-CoA hydratase: F0320_10060; 3-hydroxyacyl-CoA dehydrogenase / enoyl-CoA hydratase / 3-hydroxybutyryl-CoA epimerase: fadJ; 3-hydroxyacyl-CoA dehydrogenase / enoyl-CoA hydratase / 3-hydroxybutyryl-CoA epimerase / enoyl-CoA isomerase: fadB.
- 3-Hydroxy-5-methylhex-4-enoyl-CoA <=> 5-Methyl-3-oxo-4-hexenoyl-CoA. 3-Hydroxy-5-methylhex-4-enoyl-CoA + NAD+ <=> 5-Methyl-3-oxo-4-hexenoyl-CoA + NADH + H+ (R08094, EC 1.1.1.35). Catalysed by 3-hydroxyacyl-CoA dehydrogenase / enoyl-CoA hydratase / 3-hydroxybutyryl-CoA epimerase: fadJ; 3-hydroxyacyl-CoA dehydrogenase / enoyl-CoA hydratase / 3-hydroxybutyryl-CoA epimerase / enoyl-CoA isomerase: fadB.
- 5-Methyl-3-oxo-4-hexenoyl-CoA <=> 3-Methylcrotonyl-CoA. 5-Methyl-3-oxo-4-hexenoyl-CoA + CoA <=> 3-Methylcrotonyl-CoA + Acetyl-CoA (R08095, EC 2.3.1.16). Catalysed by acetyl-CoA acyltransferase: fadI, fadA.
- 4-Hydroxyphenylglyoxylate <=> 4-Hydroxybenzaldehyde. 4-Hydroxyphenylglyoxylate <=> 4-Hydroxybenzaldehyde + CO2 (R02672, EC 4.1.1.7). Catalysed by benzoylformate decarboxylase: F0320_05270.
- O-Phospho-L-serine <=> 3-Phosphonooxypyruvate. O-Phospho-L-serine + 2-Oxoglutarate <=> 3-Phosphonooxypyruvate + L-Glutamate (R04173, EC 2.6.1.52). Catalysed by phosphoserine aminotransferase: serC (F0320_06980).
- 2,3,4,5-Tetrahydrodipicolinate <=> (2S,4S)-4-Hydroxy-2,3,4,5-tetrahydrodipicolinate. 2,3,4,5-Tetrahydrodipicolinate + NAD+ + H2O <=> (2S,4S)-4-Hydroxy-2,3,4,5-tetrahydrodipicolinate + NADH + H+ (R04198, EC 1.17.1.8). Catalysed by 4-hydroxy-tetrahydrodipicolinate reductase: dapB (F0320_03070).
- 2,3,4,5-Tetrahydrodipicolinate <=> (2S,4S)-4-Hydroxy-2,3,4,5-tetrahydrodipicolinate. 2,3,4,5-Tetrahydrodipicolinate + NADP+ + H2O <=> (2S,4S)-4-Hydroxy-2,3,4,5-tetrahydrodipicolinate + NADPH + H+ (R04199, EC 1.17.1.8). Catalysed by 4-hydroxy-tetrahydrodipicolinate reductase: dapB.
- Protoanemonin <=> cis-Acetylacrylate. Protoanemonin + H2O <=> cis-Acetylacrylate (R05510, EC 3.1.1.45). Catalysed by carboxymethylenebutenolidase: F0320_20685.
- 2,3,4,5-Tetrahydrodipicolinate <=> N-Succinyl-2-L-amino-6-oxoheptanedioate. Succinyl-CoA + 2,3,4,5-Tetrahydrodipicolinate + H2O <=> CoA + N-Succinyl-2-L-amino-6-oxoheptanedioate (R04365, EC 2.3.1.117). Catalysed by 2,3,4,5-tetrahydropyridine-2,6-dicarboxylate N-succinyltransferase: dapD (F0320_03635).
- N-Succinyl-LL-2,6-diaminoheptanedioate <=> N-Succinyl-2-L-amino-6-oxoheptanedioate. N-Succinyl-LL-2,6-diaminoheptanedioate + 2-Oxoglutarate <=> N-Succinyl-2-L-amino-6-oxoheptanedioate + L-Glutamate (R04475, EC 2.6.1.17). Catalysed by acetylornithine/N-succinyldiaminopimelate aminotransferase: F0320_19890.
- cis-4-Carboxymethylenebut-2-en-4-olide <=> 2-Maleylacetate. cis-4-Carboxymethylenebut-2-en-4-olide + H2O <=> 2-Maleylacetate (R03893, EC 3.1.1.45). Catalysed by carboxymethylenebutenolidase: F0320_20685.
- Chloroacetaldehyde <=> Chloroacetic acid. Chloroacetaldehyde + NAD+ + H2O <=> Chloroacetic acid + NADH + H+ (R05286, EC 1.2.1.3). Catalysed by aldehyde dehydrogenase (NAD+): F0320_02560.
- trans-3-Chloro-2-propene-1-ol <=> trans-3-Chloroallyl aldehyde. trans-3-Chloro-2-propene-1-ol + NAD+ <=> trans-3-Chloroallyl aldehyde + NADH + H+ (R05233, EC 1.1.1.1). Catalysed by S-(hydroxymethyl)glutathione dehydrogenase / alcohol dehydrogenase: F0320_10420; acetaldehyde dehydrogenase / alcohol dehydrogenase: adhE; alcohol dehydrogenase, propanol-preferring: adhP; alcohol dehydrogenase: fucO.
- trans-3-Chloroallyl aldehyde <=> trans-3-Chloroacrylic acid. trans-3-Chloroallyl aldehyde + H2O <=> trans-3-Chloroacrylic acid + 2 H+ (R05237, EC 1.2.1.3). Catalysed by aldehyde dehydrogenase (NAD+): F0320_02560.
- cis-3-Chloro-2-propene-1-ol <=> cis-3-Chloroallyl aldehyde. cis-3-Chloro-2-propene-1-ol + NAD+ <=> cis-3-Chloroallyl aldehyde + NADH + H+ (R05234, EC 1.1.1.1). Catalysed by S-(hydroxymethyl)glutathione dehydrogenase / alcohol dehydrogenase: F0320_10420; acetaldehyde dehydrogenase / alcohol dehydrogenase: adhE; alcohol dehydrogenase, propanol-preferring: adhP; alcohol dehydrogenase: fucO.
- cis-3-Chloroallyl aldehyde <=> cis-3-Chloroacrylic acid. cis-3-Chloroallyl aldehyde + H2O <=> cis-3-Chloroacrylic acid + 2 H+ (R05238, EC 1.2.1.3). Catalysed by aldehyde dehydrogenase (NAD+): F0320_02560.
- Phenylacetaldehyde <=> Phenylacetic acid. Phenylacetaldehyde + NAD+ + H2O <=> Phenylacetic acid + NADH + H+ (R02536, EC 1.2.1.39). Catalysed by phenylacetaldehyde dehydrogenase: F0320_10010.
- Benzoylacetyl-CoA <=> Benzoyl-CoA. Benzoylacetyl-CoA + CoA <=> Benzoyl-CoA + Acetyl-CoA (R05506, EC 2.3.1.16). Catalysed by acetyl-CoA acyltransferase: fadI, fadA.
- cis-2-Chloro-4-carboxymethylenebut-2-en-1,4-olide <=> 2-Chloromaleylacetate. cis-2-Chloro-4-carboxymethylenebut-2-en-1,4-olide + H2O <=> 2-Chloromaleylacetate (R05511, EC 3.1.1.45). Catalysed by carboxymethylenebutenolidase: F0320_20685.
- trans-4-Carboxymethylenebut-2-en-4-olide <=> 2-Maleylacetate. trans-4-Carboxymethylenebut-2-en-4-olide + H2O <=> 2-Maleylacetate (R06838, EC 3.1.1.45). Catalysed by carboxymethylenebutenolidase: F0320_20685.
- D-Mannonate <=> 2-Dehydro-3-deoxy-D-gluconate. D-Mannonate <=> 2-Dehydro-3-deoxy-D-gluconate + H2O (R05606, EC 4.2.1.8). Catalysed by mannonate dehydratase: uxuA (F0320_14695); mannonate dehydratase: F0320_09925.
- 2,5-Dichloro-carboxymethylenebut-2-en-4-olide <=> 2,5-Dichloro-4-oxohex-2-enedioate. 2,5-Dichloro-carboxymethylenebut-2-en-4-olide + H2O <=> 2,5-Dichloro-4-oxohex-2-enedioate (R06835, EC 3.1.1.45). Catalysed by carboxymethylenebutenolidase: F0320_20685.
- 1-Hydroxymethylnaphthalene <=> 1-Naphthaldehyde. 1-Hydroxymethylnaphthalene + NAD+ <=> 1-Naphthaldehyde + NADH + H+ (R06917, EC 1.1.1.1). Catalysed by S-(hydroxymethyl)glutathione dehydrogenase / alcohol dehydrogenase: F0320_10420; acetaldehyde dehydrogenase / alcohol dehydrogenase: adhE; alcohol dehydrogenase, propanol-preferring: adhP; alcohol dehydrogenase: fucO.
- (2-Naphthyl)methanol <=> 2-Naphthaldehyde. (2-Naphthyl)methanol + NAD+ <=> 2-Naphthaldehyde + NADH + H+ (R06927, EC 1.1.1.1). Catalysed by S-(hydroxymethyl)glutathione dehydrogenase / alcohol dehydrogenase: F0320_10420; acetaldehyde dehydrogenase / alcohol dehydrogenase: adhE; alcohol dehydrogenase, propanol-preferring: adhP; alcohol dehydrogenase: fucO.
- alpha-Oxo-benzeneacetic acid <=> Benzaldehyde. alpha-Oxo-benzeneacetic acid <=> Benzaldehyde + CO2 (R01764, EC 4.1.1.7). Catalysed by benzoylformate decarboxylase: F0320_05270.
- Trinitrotoluene <=> 4-Hydroxylamino-2,6-dinitrotoluene. Trinitrotoluene + 2 NADPH + 2 H+ <=> 4-Hydroxylamino-2,6-dinitrotoluene + 2 NADP+ + H2O (R08014, EC 1.-.-.-). Catalysed by nitroreductase: nfsA (F0320_06610); nitroreductase / dihydropteridine reductase: nfsB (F0320_05110); N-ethylmaleimide reductase: F0320_09050, F0320_10190.
- Trinitrotoluene <=> 4-Hydroxylamino-2,6-dinitrotoluene. Trinitrotoluene + 2 NADH + 2 H+ <=> 4-Hydroxylamino-2,6-dinitrotoluene + 2 NAD+ + H2O (R08017, EC 1.-.-.-). Catalysed by nitroreductase: nfsA; nitroreductase / dihydropteridine reductase: nfsB; N-ethylmaleimide reductase: F0320_09050, F0320_10190.
- Trinitrotoluene <=> 2-Hydroxylamino-4,6-dinitrotoluene. Trinitrotoluene + 2 NADH + 2 H+ <=> 2-Hydroxylamino-4,6-dinitrotoluene + 2 NAD+ + H2O (R08042, EC 1.-.-.-). Catalysed by nitroreductase: nfsA; nitroreductase / dihydropteridine reductase: nfsB; N-ethylmaleimide reductase: F0320_09050, F0320_10190.
- Nerol <=> cis-Citral. Nerol + NADP+ <=> cis-Citral + NADPH + H+ (R08083, EC 1.1.1.183). Catalysed by alcohol/geraniol dehydrogenase (NADP+): F0320_19250.
- 5-Fluoromuconolactone <=> 2-Maleylacetate. 5-Fluoromuconolactone + H2O <=> 2-Maleylacetate + Hydrofluoric acid (R08120, EC 3.1.1.45). Catalysed by carboxymethylenebutenolidase: F0320_20685.
- 4-Fluoromuconolactone <=> 2-Maleylacetate. 4-Fluoromuconolactone + H2O <=> 2-Maleylacetate + Hydrofluoric acid (R08121, EC 3.1.1.45). Catalysed by carboxymethylenebutenolidase: F0320_20685.
- 2,3,5-Trichlorodienelactone <=> 2,3,5-Trichloromaleylacetate. 2,3,5-Trichlorodienelactone + H2O <=> 2,3,5-Trichloromaleylacetate (R09136, EC 3.1.1.45). Catalysed by carboxymethylenebutenolidase: F0320_20685.
- 3-Chloro-2-methyldienelactone <=> 3-Chloro-2-methylmaleylacetate. 3-Chloro-2-methyldienelactone + H2O <=> 3-Chloro-2-methylmaleylacetate (R09220, EC 3.1.1.45). Catalysed by carboxymethylenebutenolidase: F0320_20685.
- 2-Chloro-5-methyl-cis-dienelactone <=> 2-Chloro-5-methylmaleylacetate. 2-Chloro-5-methyl-cis-dienelactone + H2O <=> 2-Chloro-5-methylmaleylacetate (R09222, EC 3.1.1.45). Catalysed by carboxymethylenebutenolidase: F0320_20685.
- Gallate <=> 1,2,3-Trihydroxybenzene. Gallate <=> 1,2,3-Trihydroxybenzene + CO2 (R03247, EC 4.1.1.59). Catalysed by gallate decarboxylase subunit C: F0320_10960.
- 1D-chiro-Inositol <=> 1-Keto-D-chiro-inositol. 1D-chiro-Inositol + NAD+ <=> 1-Keto-D-chiro-inositol + NADH + H+ (R09951, EC 1.1.1.369). Catalysed by myo-inositol 2-dehydrogenase / D-chiro-inositol 1-dehydrogenase: iolG.
- Methanesulfonic acid <=> Sulfite. Methanesulfonic acid + Reduced FMN + Oxygen <=> FMN + Sulfite + H2O + Formaldehyde (R10206, EC 1.14.14.34, 1.14.14.5). Catalysed by FMN reductase: ssuE (F0320_07125); alkanesulfonate monooxygenase: ssuD (F0320_07115).
- Oxamate <=> Ammonia + Oxalate. Oxamate + H2O <=> Oxalate + Ammonia (R11617, EC 3.5.1.126). Catalysed by oxamate amidohydrolase: hpxW (F0320_07440).
- 3,24-Dioxocholest-4-en-26-oyl-CoA <=> 3-Oxochol-4-en-24-oyl-CoA. 3,24-Dioxocholest-4-en-26-oyl-CoA + CoA <=> 3-Oxochol-4-en-24-oyl-CoA + Propanoyl-CoA (R13467, EC 2.3.1.16). Catalysed by acetyl-CoA acyltransferase: fadI, fadA.
- 3,22-Dioxochol-4-en-24-oyl-CoA <=> 3-Oxopregnene-20-carboxyl-CoA. 3,22-Dioxochol-4-en-24-oyl-CoA + CoA <=> 3-Oxopregnene-20-carboxyl-CoA + Acetyl-CoA (R13471, EC 2.3.1.16). Catalysed by acetyl-CoA acyltransferase: fadI, fadA.
- 3-[(3aS,4S,5R,7aS)-5-Hydroxy-7a-methyl-1-oxooctahydro-1H-inden-4-yl]-3-oxopropanoyl-CoA <=> (3aS,4S,5R,7aS)-5-Hydroxy-7a-methyl-1-oxooctahydro-1H-indene-4-carboxyl-CoA + Acetyl-CoA. 3-[(3aS,4S,5R,7aS)-5-Hydroxy-7a-methyl-1-oxooctahydro-1H-inden-4-yl]-3-oxopropanoyl-CoA + CoA <=> (3aS,4S,5R,7aS)-5-Hydroxy-7a-methyl-1-oxooctahydro-1H-indene-4-carboxyl-CoA + Acetyl-CoA (R13479, EC 2.3.1.16). Catalysed by acetyl-CoA acyltransferase: fadI, fadA.
- 9-Carboxy-6-methyl-3,7-dioxononanoyl-CoA <=> 7-Carboxy-4-methyl-5-oxoheptanoyl-CoA. 9-Carboxy-6-methyl-3,7-dioxononanoyl-CoA + CoA <=> 7-Carboxy-4-methyl-5-oxoheptanoyl-CoA + Acetyl-CoA (R13483, EC 2.3.1.16). Catalysed by acetyl-CoA acyltransferase: fadI, fadA.

Other genes on the map:
- kduI (F0320_17570): (GenBank) 5-dehydro-4-deoxy-D-glucuronate isomerase [K01815; EC 5.3.1.17]
- fdx (F0320_16050): (GenBank) ISC system 2Fe-2S type ferredoxin [K04755]

Modules complete in this genome:
- Pentose phosphate pathway (Pentose phosphate cycle) (M00004)
- Pentose phosphate pathway, oxidative phase, glucose-6P => ribulose-5P (M00006)
- Pentose phosphate pathway, non-oxidative phase, fructose-6P => ribose-5P (M00007)
- Entner-Doudoroff pathway, glucose-6P => glyceraldehyde-3P + pyruvate (M00008)
- Assimilatory sulfate reduction, sulfate => H2S (M00176)
- Homoprotocatechuate degradation, homoprotocatechuate => 2-oxohept-3-enedioate (M00533)
- Assimilatory nitrate reduction, nitrate => ammonia (M00531)
- Dissimilatory nitrate reduction, nitrate => ammonia (M00530)
- Galacturonate degradation, bacteria, galacturonate => pyruvate + glyceraldehyde-3P (M00631)
- Phosphate acetyltransferase-acetate kinase pathway, acetyl-CoA => acetate (M00579)
- CAM (Crassulacean acid metabolism), dark (M00168)
- Phenylacetate degradation, phenylaxetate => acetyl-CoA/succinyl-CoA (M00878)
